ATP-driven transport in an organism or community that the file does not name
Subsystem of P2_D9 (Mvgnu/glyclact), a genome-scale metabolic model of an organism or community that the file does not name. It holds 11 reactions and 17 genes.
The model file names no subsystems; reactions are grouped by the subsystem or pathway that their identifiers have in BiGG, VMH, KEGG or MetaCyc, so a group may be only a fragment of its pathway.

reaction | equation | compartment | EC | gene rule | PMID
L-arginine transport via ABC system | L-Arginine [extracellular space] + ATP [cytosol] + H2O [cytosol] → ADP [cytosol] + L-Arginine [cytosol] + H+ [cytosol] + Phosphate [cytosol] | several | 3.6.3.21 | EIOIGFPH_00387 or EIOIGFPH_02107 or EIOIGFPH_02161 or EIOIGFPH_03043 or EIOIGFPH_03044 or EIOIGFPH_04527 or (EIOIGFPH_00363 and EIOIGFPH_00364 and EIOIGFPH_00365) | -
L-asparagine transport via ABC system | L-Asparagine [extracellular space] + ATP [cytosol] + H2O [cytosol] → ADP [cytosol] + L-Asparagine [cytosol] + H+ [cytosol] + Phosphate [cytosol] | several | - | EIOIGFPH_00387 or EIOIGFPH_02107 or EIOIGFPH_02161 or EIOIGFPH_03043 or EIOIGFPH_03044 | -
Glycine transport via ABC system | ATP [cytosol] + Glycine [extracellular space] + H2O [cytosol] → ADP [cytosol] + Glycine [cytosol] + H+ [cytosol] + Phosphate [cytosol] | several | - | EIOIGFPH_00387 or EIOIGFPH_02107 or EIOIGFPH_02161 or EIOIGFPH_03043 or EIOIGFPH_03044 | -
L-lysine transport via ABC system | ATP [cytosol] + H2O [cytosol] + L-Lysine [extracellular space] → ADP [cytosol] + H+ [cytosol] + L-Lysine [cytosol] + Phosphate [cytosol] | several | 3.6.3.21 | EIOIGFPH_00387 or EIOIGFPH_02107 or EIOIGFPH_02161 or EIOIGFPH_03043 or EIOIGFPH_03044 | -
NAabc | ATP [cytosol] + H2O [cytosol] + Sodium [extracellular space] → ADP [cytosol] + H+ [cytosol] + Sodium [cytosol] + Phosphate [cytosol] | several | - | EIOIGFPH_00678 or EIOIGFPH_02251 | -
NO3abc | ATP [cytosol] + H2O [cytosol] + Nitrate [extracellular space] → ADP [cytosol] + H+ [cytosol] + Nitrate [cytosol] + Phosphate [cytosol] | several | - | EIOIGFPH_04110 or (EIOIGFPH_01337 and EIOIGFPH_01339) | -
PHEabc | ATP [cytosol] + H2O [cytosol] + L-Phenylalanine [extracellular space] → ADP [cytosol] + H+ [cytosol] + L-Phenylalanine [cytosol] + Phosphate [cytosol] | several | - | EIOIGFPH_00387 or EIOIGFPH_02107 or EIOIGFPH_02161 or EIOIGFPH_03043 or EIOIGFPH_03044 | -
L-serine transport via ABC system | ATP [cytosol] + H2O [cytosol] + L-Serine [extracellular space] → ADP [cytosol] + H+ [cytosol] + Phosphate [cytosol] + L-Serine [cytosol] | several | - | EIOIGFPH_00387 or EIOIGFPH_02107 or EIOIGFPH_02161 or EIOIGFPH_03043 or EIOIGFPH_03044 | -
L-threonine transport via ABC system | ATP [cytosol] + H2O [cytosol] + L-Threonine [extracellular space] → ADP [cytosol] + H+ [cytosol] + Phosphate [cytosol] + L-Threonine [cytosol] | several | - | EIOIGFPH_00387 or EIOIGFPH_02107 or EIOIGFPH_02161 or EIOIGFPH_03043 or EIOIGFPH_03044 or (EIOIGFPH_02153 and EIOIGFPH_03789 and EIOIGFPH_03792) | -
TRPabc | ATP [cytosol] + H2O [cytosol] + L-Tryptophan [extracellular space] → ADP [cytosol] + H+ [cytosol] + Phosphate [cytosol] + L-Tryptophan [cytosol] | several | - | EIOIGFPH_00387 or EIOIGFPH_02107 or EIOIGFPH_02161 or EIOIGFPH_03043 or EIOIGFPH_03044 | -
TYRabc | ATP [cytosol] + H2O [cytosol] + L-Tyrosine [extracellular space] → ADP [cytosol] + H+ [cytosol] + Phosphate [cytosol] + L-Tyrosine [cytosol] | several | - | EIOIGFPH_00387 or EIOIGFPH_02107 or EIOIGFPH_02161 or EIOIGFPH_03043 or EIOIGFPH_03044 | -